Cardiolipin Biosynthesis CL(i-12:0/14:0/14:0/18:0) (SMP0675620)

Organism: Rattus norvegicus
Category: Metabolite Pathway / Metabolic
Propagated by homology from SMP0230892

Summary
Cardiolipin (CL) is an important component of the inner mitochondrial membrane where it constitutes about 20% of the total lipid composition. It is essential for the optimal function of numerous enzymes that are involved in mitochondrial energy metabolism (Wikipedia). Cardiolipin biosynthesis occurs mainly in the mitochondria, but there also exists an alternative synthesis route for CDP-diacylglycerol that takes place in the endoplasmic reticulum. This second route may supplement this pathway. All membrane-localized enzymes are coloured dark green in the image. First, dihydroxyacetone phosphate (or glycerone phosphate) from glycolysis is used by the cytosolic enzyme glycerol-3-phosphate dehydrogenase [NAD(+)] to synthesize sn-glycerol 3-phosphate. Second, the mitochondrial outer membrane enzyme glycerol-3-phosphate acyltransferase esterifies an acyl-group to the sn-1 position of sn-glycerol 3-phosphate to form 1-acyl-sn-glycerol 3-phosphate (lysophosphatidic acid or LPA). Third, the enzyme 1-acyl-sn-glycerol-3-phosphate acyltransferase converts LPA into phosphatidic acid (PA or 1,2-diacyl-sn-glycerol 3-phosphate) by esterifying an acyl-group to the sn-2 position of the glycerol backbone. PA is then transferred to the inner mitochondrial membrane to continue cardiolipin synthesis. Fourth, magnesium-dependent phosphatidate cytidylyltransferase catalyzes the conversion of PA into CDP-diacylglycerol. Fifth, CDP-diacylglycerol--glycerol-3-phosphate 3-phosphatidyltransferase synthesizes phosphatidylglycerophosphate (PGP). Sixth, phosphatidylglycerophosphatase and protein-tyrosine phosphatase dephosphorylates PGP to form phosphatidylglycerol (PG). Last, cardiolipin synthase catalyzes the synthesis of cardiolipin by transferring a phosphatidyl group from a second CDP-diacylglycerol to PG. It requires a divalent metal cation cofactor.

References
PMID 15057822, PMID 22673903, PMID 15489334, PMID 15632090